blankName (saracardoso/Metabolic_Models): Keratan sulfate biosynthesis
Organism: Homo sapiens
59 reactions and 22 genes.

- CMP-N-acetylneuraminate + l2fn2m2masn → CMP + H+ + keratan sulfate I biosynthesis, precursor 1 in the Golgi apparatus. MAR07335 (EC 2.4.99.6), encoded by ST3GAL4 or ST3GAL3. Closed in the default model.
- keratan sulfate I biosynthesis, precursor 1 + UDP-N-acetylglucosamine → H+ + keratan sulfate I biosynthesis, precursor 2 + UDP in the Golgi apparatus. MAR07336, encoded by B3GNT7 or B3GNT2 or B4GAT1 or QTGAL or B3GNT4 or B3GNT8 or B3GNT3. Closed in the default model.
- keratan sulfate I biosynthesis, precursor 2 + UDP-galactose → H+ + keratan sulfate I biosynthesis, precursor 3 + UDP in the Golgi apparatus. MAR07337, encoded by B4GALT1 or B4GALT2 or B4GALT5 or B4GALT3. Closed in the default model.
- keratan sulfate I biosynthesis, precursor 3 + UDP-N-acetylglucosamine → H+ + keratan sulfate I biosynthesis, precursor 4 + UDP in the Golgi apparatus. MAR07338, encoded by B3GNT7 or B3GNT2 or B4GAT1 or QTGAL or B3GNT4 or B3GNT8 or B3GNT3. Closed in the default model.
- keratan sulfate I biosynthesis, precursor 4 + PAPS → H+ + keratan sulfate I biosynthesis, precursor 5 + PAP in the Golgi apparatus. MAR07339 (EC 2.8.2.-), encoded by CHST5 or CHST4 or CHST2 or CHST6. Closed in the default model.
- keratan sulfate I biosynthesis, precursor 5 + UDP-galactose → H+ + keratan sulfate I biosynthesis, precursor 6 + UDP in the Golgi apparatus. MAR07340, encoded by B4GALT1 or B4GALT2 or B4GALT5 or B4GALT3. Closed in the default model.
- keratan sulfate I biosynthesis, precursor 6 + UDP-N-acetylglucosamine → H+ + keratan sulfate I biosynthesis, precursor 7 + UDP in the Golgi apparatus. MAR07341, encoded by B3GNT7 or B3GNT2 or B4GAT1 or QTGAL or B3GNT4 or B3GNT8 or B3GNT3. Closed in the default model.
- keratan sulfate I biosynthesis, precursor 7 + PAPS → H+ + keratan sulfate I biosynthesis, precursor 8 + PAP in the Golgi apparatus. MAR07342 (EC 2.8.2.-), encoded by CHST5 or CHST4 or CHST2 or CHST6. Closed in the default model.
- keratan sulfate I biosynthesis, precursor 8 + UDP-galactose → H+ + keratan sulfate I biosynthesis, precursor 9 + UDP in the Golgi apparatus. MAR07343, encoded by B4GALT1 or B4GALT2 or B4GALT5 or B4GALT3. Closed in the default model.
- keratan sulfate I biosynthesis, precursor 9 + UDP-N-acetylglucosamine → H+ + keratan sulfate I biosynthesis, precursor 10 + UDP in the Golgi apparatus. MAR07344, encoded by B3GNT7 or B3GNT2 or B4GAT1 or QTGAL or B3GNT4 or B3GNT8 or B3GNT3. Closed in the default model.
- keratan sulfate I biosynthesis, precursor 10 + PAPS → H+ + keratan sulfate I biosynthesis, precursor 11 + PAP in the Golgi apparatus. MAR07345 (EC 2.8.2.-), encoded by CHST5 or CHST4 or CHST2 or CHST6. Closed in the default model.
- keratan sulfate I biosynthesis, precursor 11 + UDP-galactose → H+ + keratan sulfate I biosynthesis, precursor 12 + UDP in the Golgi apparatus. MAR07346, encoded by B4GALT1 or B4GALT2 or B4GALT5 or B4GALT3. Closed in the default model.
- keratan sulfate I biosynthesis, precursor 12 + UDP-N-acetylglucosamine → H+ + keratan sulfate I biosynthesis, precursor 13 + UDP in the Golgi apparatus. MAR07347, encoded by B3GNT7 or B3GNT2 or B4GAT1 or QTGAL or B3GNT4 or B3GNT8 or B3GNT3. Closed in the default model.
- keratan sulfate I biosynthesis, precursor 13 + PAPS → H+ + keratan sulfate I biosynthesis, precursor 14 + PAP in the Golgi apparatus. MAR07348 (EC 2.8.2.-), encoded by CHST5 or CHST4 or CHST2 or CHST6. Closed in the default model.
- keratan sulfate I biosynthesis, precursor 14 + UDP-galactose → H+ + keratan sulfate I biosynthesis, precursor 15 + UDP in the Golgi apparatus. MAR07349, encoded by B4GALT1 or B4GALT2 or B4GALT5 or B4GALT3. Closed in the default model.
- keratan sulfate I biosynthesis, precursor 15 + UDP-N-acetylglucosamine → H+ + keratan sulfate I biosynthesis, precursor 16 + UDP in the Golgi apparatus. MAR07350, encoded by B3GNT7 or B3GNT2 or B4GAT1 or QTGAL or B3GNT4 or B3GNT8 or B3GNT3. Closed in the default model.
- keratan sulfate I biosynthesis, precursor 16 + PAPS → H+ + keratan sulfate I biosynthesis, precursor 17 + PAP in the Golgi apparatus. MAR07351 (EC 2.8.2.-), encoded by CHST5 or CHST4 or CHST2 or CHST6. Closed in the default model.
- keratan sulfate I biosynthesis, precursor 17 + UDP-galactose → H+ + keratan sulfate I biosynthesis, precursor 18 + UDP in the Golgi apparatus. MAR07352, encoded by B4GALT1 or B4GALT2 or B4GALT5 or B4GALT3. Closed in the default model.
- keratan sulfate I biosynthesis, precursor 18 + UDP-N-acetylglucosamine → H+ + keratan sulfate I biosynthesis, precursor 19 + UDP in the Golgi apparatus. MAR07353, encoded by B3GNT7 or B3GNT2 or B4GAT1 or QTGAL or B3GNT4 or B3GNT8 or B3GNT3. Closed in the default model.
- keratan sulfate I biosynthesis, precursor 19 + PAPS → H+ + keratan sulfate I biosynthesis, precursor 20 + PAP in the Golgi apparatus. MAR07354 (EC 2.8.2.-), encoded by CHST5 or CHST4 or CHST2 or CHST6. Closed in the default model.
- keratan sulfate I biosynthesis, precursor 20 + UDP-galactose → H+ + keratan sulfate I biosynthesis, precursor 21 + UDP in the Golgi apparatus. MAR07355, encoded by B4GALT1 or B4GALT2 or B4GALT5 or B4GALT3. Closed in the default model.
- keratan sulfate I biosynthesis, precursor 21 + UDP-N-acetylglucosamine → H+ + keratan sulfate I biosynthesis, precursor 22 + UDP in the Golgi apparatus. MAR07356, encoded by B3GNT7 or B3GNT2 or B4GAT1 or QTGAL or B3GNT4 or B3GNT8 or B3GNT3. Closed in the default model.
- keratan sulfate I biosynthesis, precursor 22 + PAPS → H+ + keratan sulfate I biosynthesis, precursor 23 + PAP in the Golgi apparatus. MAR07357 (EC 2.8.2.-), encoded by CHST5 or CHST4 or CHST2 or CHST6. Closed in the default model.
- keratan sulfate I biosynthesis, precursor 23 + UDP-galactose → H+ + keratan sulfate I biosynthesis, precursor 24 + UDP in the Golgi apparatus. MAR07358, encoded by B4GALT1 or B4GALT2 or B4GALT5 or B4GALT3. Closed in the default model.
- keratan sulfate I biosynthesis, precursor 24 + UDP-N-acetylglucosamine → H+ + keratan sulfate I biosynthesis, precursor 25 + UDP in the Golgi apparatus. MAR07359, encoded by B3GNT7 or B3GNT2 or B4GAT1 or QTGAL or B3GNT4 or B3GNT8 or B3GNT3. Closed in the default model.
- keratan sulfate I biosynthesis, precursor 25 + PAPS → H+ + keratan sulfate I biosynthesis, precursor 26 + PAP in the Golgi apparatus. MAR07360 (EC 2.8.2.-), encoded by CHST5 or CHST4 or CHST2 or CHST6. Closed in the default model.
- keratan sulfate I biosynthesis, precursor 26 + UDP-galactose → H+ + keratan sulfate I biosynthesis, precursor 27 + UDP in the Golgi apparatus. MAR07361, encoded by B4GALT1 or B4GALT2 or B4GALT5 or B4GALT3. Closed in the default model.
- keratan sulfate I biosynthesis, precursor 27 + UDP-N-acetylglucosamine → H+ + keratan sulfate I biosynthesis, precursor 28 + UDP in the Golgi apparatus. MAR07362, encoded by B3GNT7 or B3GNT2 or B4GAT1 or QTGAL or B3GNT4 or B3GNT8 or B3GNT3. Closed in the default model.
- keratan sulfate I biosynthesis, precursor 28 + PAPS → H+ + keratan sulfate I biosynthesis, precursor 29 + PAP in the Golgi apparatus. MAR07363 (EC 2.8.2.-), encoded by CHST5 or CHST4 or CHST2 or CHST6. Closed in the default model.
- keratan sulfate I biosynthesis, precursor 29 + UDP-galactose → H+ + keratan sulfate I biosynthesis, precursor 30 + UDP in the Golgi apparatus. MAR07364, encoded by B4GALT1 or B4GALT2 or B4GALT5 or B4GALT3. Closed in the default model.
- keratan sulfate I biosynthesis, precursor 30 + UDP-N-acetylglucosamine → H+ + keratan sulfate I biosynthesis, precursor 31 + UDP in the Golgi apparatus. MAR07365, encoded by B3GNT7 or B3GNT2 or B4GAT1 or QTGAL or B3GNT4 or B3GNT8 or B3GNT3. Closed in the default model.
- keratan sulfate I biosynthesis, precursor 31 + PAPS → H+ + keratan sulfate I biosynthesis, precursor 32 + PAP in the Golgi apparatus. MAR07366 (EC 2.8.2.-), encoded by CHST5 or CHST4 or CHST2 or CHST6. Closed in the default model.
- keratan sulfate I biosynthesis, precursor 32 + UDP-galactose → H+ + keratan sulfate I biosynthesis, precursor 33 + UDP in the Golgi apparatus. MAR07367, encoded by B4GALT1 or B4GALT2 or B4GALT5 or B4GALT3. Closed in the default model.
- keratan sulfate I biosynthesis, precursor 33 + UDP-N-acetylglucosamine → H+ + keratan sulfate I biosynthesis, precursor 34 + UDP in the Golgi apparatus. MAR07368, encoded by B3GNT7 or B3GNT2 or B4GAT1 or QTGAL or B3GNT4 or B3GNT8 or B3GNT3. Closed in the default model.
- keratan sulfate I biosynthesis, precursor 34 + PAPS → H+ + keratan sulfate I biosynthesis, precursor 35 + PAP in the Golgi apparatus. MAR07369 (EC 2.8.2.-), encoded by CHST5 or CHST4 or CHST2 or CHST6. Closed in the default model.
- keratan sulfate I biosynthesis, precursor 35 + UDP-galactose → H+ + keratan sulfate I biosynthesis, precursor 36 + UDP in the Golgi apparatus. MAR07370, encoded by B4GALT1 or B4GALT2 or B4GALT5 or B4GALT3. Closed in the default model.
- keratan sulfate I biosynthesis, precursor 36 + PAPS → H+ + keratan sulfate I + PAP in the Golgi apparatus. MAR07371 (EC 2.8.2.17, 2.8.2.21), encoded by CHST3 or CHST7 or CHST1. Closed in the default model.
- CMP-N-acetylneuraminate + core 2 → CMP + H+ + keratan sulfate II biosynthesis, precursor 1 in the Golgi apparatus. MAR07442 (EC 2.4.99.4), encoded by ST3GAL1 or ST3GAL4 or ST3GAL2.
- keratan sulfate II biosynthesis, precursor 1 + UDP-galactose → H+ + keratan sulfate II biosynthesis, precursor 2 + UDP in the Golgi apparatus. MAR07443, encoded by B4GALT1 or B4GALT2 or B4GALT5 or B4GALT3.
- keratan sulfate II biosynthesis, precursor 2 + UDP-N-acetylglucosamine → H+ + keratan sulfate II biosynthesis, precursor 3 + UDP in the Golgi apparatus. MAR07444, encoded by B3GNT7 or B3GNT2 or B4GAT1 or QTGAL or B3GNT4 or B3GNT8 or B3GNT3.
- keratan sulfate II biosynthesis, precursor 3 + UDP-galactose → H+ + keratan sulfate II biosynthesis, precursor 4 + UDP in the Golgi apparatus. MAR07445, encoded by B4GALT1 or B4GALT2 or B4GALT5 or B4GALT3.
- keratan sulfate II biosynthesis, precursor 4 + UDP-N-acetylglucosamine → H+ + keratan sulfate II biosynthesis, precursor 5 + UDP in the Golgi apparatus. MAR07446, encoded by B3GNT7 or B3GNT2 or B4GAT1 or QTGAL or B3GNT4 or B3GNT8 or B3GNT3.
- keratan sulfate II biosynthesis, precursor 5 + PAPS → H+ + keratan sulfate II biosynthesis, precursor 6 + PAP in the Golgi apparatus. MAR07447 (EC 2.8.2.-), encoded by CHST5 or CHST4 or CHST2 or CHST6.
- keratan sulfate II biosynthesis, precursor 6 + UDP-galactose → H+ + keratan sulfate II biosynthesis, precursor 7 + UDP in the Golgi apparatus. MAR07448, encoded by B4GALT1 or B4GALT2 or B4GALT5 or B4GALT3.
- keratan sulfate II biosynthesis, precursor 7 + UDP-N-acetylglucosamine → H+ + keratan sulfate II biosynthesis, precursor 8 + UDP in the Golgi apparatus. MAR07449, encoded by B3GNT7 or B3GNT2 or B4GAT1 or QTGAL or B3GNT4 or B3GNT8 or B3GNT3.
- keratan sulfate II biosynthesis, precursor 8 + PAPS → H+ + keratan sulfate II biosynthesis, precursor 9 + PAP in the Golgi apparatus. MAR07450 (EC 2.8.2.-), encoded by CHST5 or CHST4 or CHST2 or CHST6.
- keratan sulfate II biosynthesis, precursor 9 + UDP-galactose → H+ + keratan sulfate II biosynthesis, precursor 10 + UDP in the Golgi apparatus. MAR07451, encoded by B4GALT1 or B4GALT2 or B4GALT5 or B4GALT3.
- keratan sulfate II biosynthesis, precursor 10 + PAPS → H+ + keratan sulfate II (core 2-linked) + PAP in the Golgi apparatus. MAR07452 (EC 2.8.2.17, 2.8.2.21), encoded by CHST3 or CHST7 or CHST1.
- core 4 + 2 UDP-galactose → 2 H+ + keratan sulfate II (core 4-linked), biosynthesis, precursor 1 + 2 UDP in the Golgi apparatus. MAR07471, encoded by B4GALT1 or B4GALT2 or B4GALT5 or B4GALT3.
- CMP-N-acetylneuraminate + keratan sulfate II (core 4-linked), biosynthesis, precursor 1 → CMP + H+ + keratan sulfate II (core 4-linked), biosynthesis, precursor 2 in the Golgi apparatus. MAR07472 (EC 2.4.99.4), encoded by ST3GAL1 or ST3GAL4 or ST3GAL2.
- keratan sulfate II (core 4-linked), biosynthesis, precursor 2 + UDP-N-acetylglucosamine → H+ + keratan sulfate II (core 4-linked), biosynthesis, precursor 3 + UDP in the Golgi apparatus. MAR07473, encoded by B3GNT7 or B3GNT2 or B4GAT1 or QTGAL or B3GNT4 or B3GNT8 or B3GNT3.
- keratan sulfate II (core 4-linked), biosynthesis, precursor 3 + UDP-galactose → H+ + keratan sulfate II (core 4-linked), biosynthesis, precursor 4 + UDP in the Golgi apparatus. MAR07474, encoded by B4GALT1 or B4GALT2 or B4GALT5 or B4GALT3.
- keratan sulfate II (core 4-linked), biosynthesis, precursor 4 + UDP-N-acetylglucosamine → H+ + keratan sulfate II (core 4-linked), biosynthesis, precursor 5 + UDP in the Golgi apparatus. MAR07475, encoded by B3GNT7 or B3GNT2 or B4GAT1 or QTGAL or B3GNT4 or B3GNT8 or B3GNT3.
- keratan sulfate II (core 4-linked), biosynthesis, precursor 5 + PAPS → H+ + keratan sulfate II (core 4-linked), biosynthesis, precursor 6 + PAP in the Golgi apparatus. MAR07476 (EC 2.8.2.-), encoded by CHST5 or CHST4 or CHST2 or CHST6.
- keratan sulfate II (core 4-linked), biosynthesis, precursor 6 + UDP-galactose → H+ + keratan sulfate II (core 4-linked), biosynthesis, precursor 7 + UDP in the Golgi apparatus. MAR07477, encoded by B4GALT1 or B4GALT2 or B4GALT5 or B4GALT3.
- keratan sulfate II (core 4-linked), biosynthesis, precursor 7 + UDP-N-acetylglucosamine → H+ + keratan sulfate II (core 4-linked), biosynthesis, precursor 8 + UDP in the Golgi apparatus. MAR07478, encoded by B3GNT7 or B3GNT2 or B4GAT1 or QTGAL or B3GNT4 or B3GNT8 or B3GNT3.
- keratan sulfate II (core 4-linked), biosynthesis, precursor 8 + PAPS → H+ + keratan sulfate II (core 4-linked), biosynthesis, precursor 9 + PAP in the Golgi apparatus. MAR07479 (EC 2.8.2.-), encoded by CHST5 or CHST4 or CHST2 or CHST6.
- keratan sulfate II (core 4-linked), biosynthesis, precursor 9 + UDP-galactose → H+ + keratan sulfate II (core 4-linked), biosynthesis, precursor 10 + UDP in the Golgi apparatus. MAR07480, encoded by B4GALT1 or B4GALT2 or B4GALT5 or B4GALT3.
- keratan sulfate II (core 4-linked), biosynthesis, precursor 10 + PAPS → H+ + keratan sulfate II (core 4-linked) + PAP in the Golgi apparatus. MAR07481 (EC 2.8.2.17, 2.8.2.21), encoded by CHST3 or CHST7 or CHST1.

Genes: ST3GAL4, ST3GAL3, B3GNT7, B3GNT2, B4GAT1, QTGAL, B3GNT4, B3GNT8, B3GNT3, B4GALT1, B4GALT2, B4GALT5, B4GALT3, CHST5, CHST4, CHST2, CHST6, CHST3, CHST7, CHST1, ST3GAL1, ST3GAL2